A KEGG organism pathway
Organism: Phocaeicola dorei HS1_L_3_B_079 (Prokaryotes > Bacteria > Bacteroidota > Phocaeicola)
Derived from the reference map by orthology, which does not show that the pathway is active here.

Genes:
GV66_14910: RNA polymerase sigma factor rpoD [K03086]
GV66_04270: RNA polymerase sigma54 factor [K03092]

The pathway described above: Flagellar assembly - Phocaeicola dorei HS1_L_3_B_079
KEGG pathway bdh02040
Class: Cellular Processes > Cell motility
